Pathway: Biosynthesis of nucleotide sugars - Drosophila sechellia
KEGG pathway dse01250
Organism: Drosophila sechellia (Eukaryotes > Animals > Insects > Diptera)
Derived from the reference map by orthology, which does not show that the pathway is active here.
Class: Pathway map

UDP-GlcNAc biosynthesis, eukaryotes, Fru-6P => UDP-GlcNAc (module M00892, complete in this genome)
1) D-Fructose 6-phosphate => D-Glucosamine 6-phosphate. L-Glutamine + D-Fructose 6-phosphate <=> L-Glutamate + D-Glucosamine 6-phosphate (R00768, EC 2.6.1.16). Catalysed by glutamine---fructose-6-phosphate transaminase (isomerizing): Gfat1 (6613776), Gfat2 (6618756).
2) D-Glucosamine 6-phosphate => N-Acetyl-D-glucosamine 6-phosphate. Acetyl-CoA + D-Glucosamine 6-phosphate <=> CoA + N-Acetyl-D-glucosamine 6-phosphate (R02058, EC 2.3.1.4). Catalysed by glucosamine-phosphate N-acetyltransferase: Gnpnat (6612734).
3) N-Acetyl-D-glucosamine 6-phosphate <=> N-Acetyl-alpha-D-glucosamine 1-phosphate (R08193, EC 5.4.2.3). Catalysed by phosphoacetylglucosamine mutase: nst (6605460).
4) N-Acetyl-alpha-D-glucosamine 1-phosphate => UDP-N-acetyl-alpha-D-glucosamine. UTP + N-Acetyl-alpha-D-glucosamine 1-phosphate <=> Diphosphate + UDP-N-acetyl-alpha-D-glucosamine (R00416, EC 2.7.7.23). Catalysed by UDP-N-acetylglucosamine/UDP-N-acetylgalactosamine diphosphorylase: mmy (6613630).

UDP-Glc biosynthesis, Glc => UDP-Glc (module M00549, complete in this genome)
1) alpha-D-Glucose => alpha-D-Glucose 6-phosphate. ATP + alpha-D-Glucose <=> ADP + alpha-D-Glucose 6-phosphate (R01786, EC 2.7.1.1). Catalysed by hexokinase: Hex-C (6609261), Hex-t1 (6617047), Hex-t2 (6617048), Hex-A (6617468).
2) alpha-D-Glucose 6-phosphate => D-Glucose 1-phosphate. D-Glucose 1-phosphate <=> alpha-D-Glucose 6-phosphate (R00959, EC 5.4.2.2). Catalysed by phosphoglucomutase: Pgm1 (6605877), Pgm2a (6608297).
3) D-Glucose 1-phosphate => UDP-glucose. UTP + D-Glucose 1-phosphate <=> Diphosphate + UDP-glucose (R00289, EC 2.7.7.9). Catalysed by UTP--glucose-1-phosphate uridylyltransferase: UGP (6605002).

GDP-Man biosynthesis, Man => GDP-Man (module M01015, complete in this genome)
1) D-Mannose => D-Mannose 6-phosphate. ATP + D-Mannose <=> ADP + D-Mannose 6-phosphate (R01326, EC 2.7.1.1). Catalysed by hexokinase: Hex-C, Hex-t1, Hex-t2, Hex-A.
2) D-Mannose 6-phosphate <=> D-Mannose 1-phosphate (R01818, EC 5.4.2.8). Catalysed by phosphomannomutase: Pmm2 (6605463).
3) D-Mannose 1-phosphate => GDP-mannose. GTP + D-Mannose 1-phosphate <=> Diphosphate + GDP-mannose (R00885, EC 2.7.7.13). Catalysed by mannose-1-phosphate guanylyltransferase: Gmppa (6609312), Gmppb (6613871).

GDP-L-Fuc biosynthesis, GDP-Man => GDP-L-Fuc (module M01016, complete in this genome)
1) GDP-mannose => GDP-4-dehydro-6-deoxy-D-mannose. GDP-mannose <=> GDP-4-dehydro-6-deoxy-D-mannose + H2O (R00888, EC 4.2.1.47). Catalysed by GDPmannose 4,6-dehydratase: Gmd (6613416).
2) GDP-4-dehydro-6-deoxy-D-mannose => GDP-L-fucose. GDP-L-fucose + NADP+ <=> GDP-4-dehydro-6-deoxy-D-mannose + NADPH + H+ (R05692, EC 1.1.1.271). Catalysed by GDP-L-fucose synthase: Gmer (6615619).

CMP-Neu5Ac/Neu5Gc biosynthesis, animals, UDP-GlcNAc => CMP-Neu5Ac => CMP-Neu5Gc (module M00955, partly present)
1) UDP-N-acetyl-alpha-D-glucosamine => N-Acetyl-D-mannosamine. Reaction R00414. No gene is listed for this step.
2) N-Acetyl-D-mannosamine => N-Acetyl-D-mannosamine 6-phosphate. Reaction R02705. No gene is listed for this step.
3) N-Acetyl-D-mannosamine 6-phosphate => N-Acetylneuraminate 9-phosphate. N-Acetylneuraminate 9-phosphate + Orthophosphate <=> N-Acetyl-D-mannosamine 6-phosphate + Phosphoenolpyruvate + H2O (R04435, EC 2.5.1.56, 2.5.1.57). Catalysed by sialic acid synthase: NANS (6606666).
4) N-Acetylneuraminate 9-phosphate => N-Acetylneuraminate. N-Acetylneuraminate 9-phosphate + H2O <=> N-Acetylneuraminate + Orthophosphate (R01805, EC 3.1.3.29). Catalysed by N-acylneuraminate-9-phosphatase: 6612363.
5) N-Acetylneuraminate <=> CMP-N-acetylneuraminate. CTP + N-Acetylneuraminate <=> Diphosphate + CMP-N-acetylneuraminate (R01117, EC 2.7.7.43). Catalysed by N-acylneuraminate/3-deoxy-D-glycero-D-galacto-nononate cytidylyltransferase: Csas (6619433).
6) CMP-N-acetylneuraminate <=> CMP-N-glycoloylneuraminate. Reaction R01115. No gene is listed for this step.

UDP-Xyl/L-Ara biosynthesis, UDP-Glc => UDP-Xyl => UDP-L-Ala (module M00997, partly present)
1) UDP-glucose => UDP-glucuronate. UDP-glucose + H2O + 2 NAD+ <=> UDP-glucuronate + 2 NADH + 2 H+ (R00286, EC 1.1.1.22). Catalysed by UDPglucose 6-dehydrogenase: sgl (6611076).
2) UDP-glucuronate => UDP-D-xylose. UDP-glucuronate <=> UDP-D-xylose + CO2 (R01384, EC 4.1.1.35). Catalysed by UDP-glucuronate decarboxylase: Uxs (6604829).
3) UDP-D-xylose <=> UDP-L-arabinose. Reaction R01473. No gene is listed for this step.

Further reactions
  D-Fructose 6-phosphate <=> D-Mannose 6-phosphate. D-Mannose 6-phosphate <=> D-Fructose 6-phosphate (R00772, EC 5.3.1.8). Catalysed by mannose-6-phosphate isomerase: Mpi (6607046).
  N-Acetyl-alpha-D-galactosamine 1-phosphate => UDP-N-acetyl-D-galactosamine. UTP + N-Acetyl-alpha-D-galactosamine 1-phosphate <=> Diphosphate + UDP-N-acetyl-D-galactosamine (R10183, EC 2.7.7.83). Catalysed by UDP-N-acetylglucosamine/UDP-N-acetylgalactosamine diphosphorylase: mmy.
  D-Mannose 6-phosphate => 3-Deoxy-D-glycero-D-galacto-non-2-ulopyranosonate 9-phosphate. Phosphoenolpyruvate + D-Mannose 6-phosphate + H2O <=> 3-Deoxy-D-glycero-D-galacto-non-2-ulopyranosonate 9-phosphate + Orthophosphate (R11439, EC 2.5.1.132). Catalysed by sialic acid synthase: NANS.
  3-Deoxy-D-glycero-D-galacto-non-2-ulopyranosonate => CMP-3-deoxy-D-glycero-D-galacto-non-2-ulopyranosonate. CTP + 3-Deoxy-D-glycero-D-galacto-non-2-ulopyranosonate <=> Diphosphate + CMP-3-deoxy-D-glycero-D-galacto-non-2-ulopyranosonate (R11441, EC 2.7.7.92). Catalysed by N-acylneuraminate/3-deoxy-D-glycero-D-galacto-nononate cytidylyltransferase: Csas.
  myo-Inositol => D-Glucuronate. myo-Inositol + Oxygen <=> D-Glucuronate + H2O (R01184, EC 1.13.99.1). Catalysed by inositol oxygenase: Miox (6605411).
  N-Acetyl-D-glucosamine => N-Acetyl-D-glucosamine 6-phosphate. ATP + N-Acetyl-D-glucosamine <=> ADP + N-Acetyl-D-glucosamine 6-phosphate (R01201, EC 2.7.1.59). Catalysed by N-acetylglucosamine kinase: Nagk (6606275).
  alpha-D-Galactose 1-phosphate => UDP-alpha-D-galactose. UDP-glucose + alpha-D-Galactose 1-phosphate <=> D-Glucose 1-phosphate + UDP-alpha-D-galactose (R00955, EC 2.7.7.12). Catalysed by UDPglucose--hexose-1-phosphate uridylyltransferase: Galt (6611421).
  UDP-glucose <=> UDP-alpha-D-galactose (R00291, EC 5.1.3.2). Catalysed by UDP-glucose 4-epimerase: Gale (6610200).
  alpha-D-Glucose 6-phosphate <=> D-Fructose 6-phosphate (R13199, EC 5.3.1.9). Catalysed by glucose-6-phosphate isomerase: Pgi (6608249).
  D-Fructose => D-Fructose 6-phosphate. ATP + D-Fructose <=> ADP + D-Fructose 6-phosphate (R00760, EC 2.7.1.1). Catalysed by hexokinase: Hex-C, Hex-t1, Hex-t2, Hex-A.
  D-Glucosamine => D-Glucosamine 6-phosphate. ATP + D-Glucosamine <=> ADP + D-Glucosamine 6-phosphate (R01961, EC 2.7.1.1). Catalysed by hexokinase: Hex-C, Hex-t1, Hex-t2, Hex-A.
  N-Acetyl-D-galactosamine => N-Acetyl-alpha-D-galactosamine 1-phosphate. N-Acetyl-D-galactosamine + ATP <=> N-Acetyl-alpha-D-galactosamine 1-phosphate + ADP (R08967, EC 2.7.1.157). Catalysed by N-acetylgalactosamine kinase: Galk (6604968).

Modules complete in this genome
  UDP-Glc biosynthesis, Glc => UDP-Glc (M00549)
  UDP-GlcNAc biosynthesis, eukaryotes, Fru-6P => UDP-GlcNAc (M00892)
  GDP-L-Fuc biosynthesis, GDP-Man => GDP-L-Fuc (M01016)
  UDP-GlcNAc biosynthesis, GlcNAc => UDP-GlcNAc (M01003)
  GDP-Man biosynthesis, Man => GDP-Man (M01015)
  GDP-Man biosynthesis, Fru-6P => GDP-Man (M01000)
